SRR9206274.asm1 (Gibbons-Lab/2021_microbiome_course_data): Tyrosine, Tryptophan, and Phenylalanine Metabolism
Organism: an organism or community that the file does not name
20 reactions and 25 genes.
The model file names no subsystems; reactions are grouped by the subsystem or pathway that their identifiers have in BiGG, VMH, KEGG or MetaCyc, so a group may be only a fragment of its pathway.

reaction | equation | compartment | EC | gene rule | PMID
3-deoxy-D-arabino-heptulosonate 7-phosphate synthetase | D-Erythrose 4-phosphate + H2O + Phosphoenolpyruvate → 2-Dehydro-3-deoxy-D-arabino-heptonate 7-phosphate + Phosphate | cytosol | 2.5.1.54 | k141_130_25 | -
3-dehydroquinate synthase | 2-Dehydro-3-deoxy-D-arabino-heptonate 7-phosphate → 3-Dehydroquinate + Phosphate | cytosol | 4.2.3.4 | k141_33_68 | -
3-dehydroquinate dehydratase, irreversible | 3-Dehydroquinate → 3-Dehydroshikimate + H2O | cytosol | 4.2.1.10 | k141_109_129 or k141_33_68 or k141_48_208 | -
Shikimate dehydrogenase | 3-Dehydroshikimate + H+ + NADPH ⇌ NADP+ + Shikimate | cytosol | 1.1.1.25, 1.1.1.282 | k141_33_68 or k141_38_90 or k141_79_28 | -
Shikimate kinase | ATP + Shikimate → ADP + H+ + Shikimate 5-phosphate | cytosol | 2.7.1.71 | k141_110_2 or k141_33_68 | -
3-phosphoshikimate 1-carboxyvinyltransferase | Phosphoenolpyruvate + Shikimate 5-phosphate ⇌ 5-O-(1-Carboxyvinyl)-3-phosphoshikimate + Phosphate | cytosol | 2.5.1.19 | k141_33_68 or k141_33_74 | -
Chorismate synthase | 5-O-(1-Carboxyvinyl)-3-phosphoshikimate → Chorismate + Phosphate | cytosol | 4.2.3.5 | k141_131_261 | -
Anthranilate synthase | Chorismate + L-Glutamine → Anthranilate + L-Glutamate + H+ + Pyruvate | cytosol | 4.1.3.27 | k141_113_74 or k141_113_75 or (k141_113_74 and k141_113_75) or (k141_113_74 and k141_113_76) | -
Anthranilate phosphoribosyltransferase | Anthranilate + 5-Phospho-alpha-D-ribose 1-diphosphate → Diphosphate + N-(5-Phospho-D-ribosyl)anthranilate | cytosol | 2.4.2.18 | k141_113_74 or k141_113_75 or k141_113_76 | -
Phosphoribosylanthranilate isomerase (irreversible) | N-(5-Phospho-D-ribosyl)anthranilate → 1-(2-Carboxyphenylamino)-1-deoxy-D-ribulose 5-phosphate | cytosol | 5.3.1.24 | k141_113_77 or k141_113_78 or k141_133_240 | -
Indole-3-glycerol-phosphate synthase | 1-(2-Carboxyphenylamino)-1-deoxy-D-ribulose 5-phosphate + H+ → C'-(3-Indolyl)-glycerol 3-phosphate + CO2 + H2O | cytosol | 4.1.1.48 | k141_113_75 or k141_113_77 or k141_113_78 | -
Tryptophan synthase (indoleglycerol phosphate) | C'-(3-Indolyl)-glycerol 3-phosphate + L-Serine → Glyceraldehyde 3-phosphate + H2O + L-Tryptophan | cytosol | 4.2.1.20 | k141_113_73 or k141_113_79 or (k141_113_73 and k141_113_79) or (k141_113_79 and k141_48_172) or (k141_113_73 and k141_113_79 and k141_48_172) | -
Tryptophan synthase (indoleglycerol phosphate) | C'-(3-Indolyl)-glycerol 3-phosphate → Glyceraldehyde 3-phosphate + Indole | cytosol | 4.1.2.8, 4.2.1.20 | k141_113_73 or k141_113_79 or (k141_113_73 and k141_113_79) | -
Tryptophan synthase (indole) | Indole + L-Serine → H2O + L-Tryptophan | cytosol | 4.2.1.122, 4.2.1.20 | k141_113_73 or k141_48_172 or (k141_113_73 and k141_113_79) | -
Phenylalanine transaminase | 2-Oxoglutarate + L-Phenylalanine ⇌ L-Glutamate + Phenylpyruvate | cytosol | 2.6.1.1, 2.6.1.5, 2.6.1.57, 2.6.1.9 | k141_132_69 or k141_133_108 or k141_40_322 or k141_64_6 or k141_83_38 or (k141_132_69 and k141_64_6) | -
Tyrosine transaminase | 2-Oxoglutarate + L-Tyrosine ⇌ 3-(4-Hydroxyphenyl)pyruvate + L-Glutamate | cytosol | 2.6.1.1, 2.6.1.5, 2.6.1.57, 2.6.1.9 | k141_132_69 or k141_133_108 or k141_40_322 or k141_64_6 or k141_83_38 or (k141_132_69 and k141_64_6) | -
Tyrosine transaminase  irreversible | 3-(4-Hydroxyphenyl)pyruvate + L-Glutamate → 2-Oxoglutarate + L-Tyrosine | cytosol | 2.6.1.1, 2.6.1.5, 2.6.1.57, 2.6.1.9 | k141_133_108 or k141_40_322 | -
Chorismate mutase | Chorismate → Prephenate | cytosol | 5.4.99.5 | k141_130_24 or k141_130_25 or k141_130_27 | -
Prephenate dehydrogenase | NAD+ + Prephenate → 3-(4-Hydroxyphenyl)pyruvate + CO2 + NADH | cytosol | 1.3.1.12 | k141_130_24 | -
Prephenate dehydratase | H+ + Prephenate → CO2 + H2O + Phenylpyruvate | cytosol | 4.2.1.51, 4.2.1.91 | k141_130_27 | -